Lactobacillus casei Lpc-37 (Tjmoutinho/Lactobacillus): Pyruvate metabolism
Organism: Lacticaseibacillus casei
11 reactions and 20 genes.
The model file names no subsystems; reactions are grouped by the subsystem or pathway that their identifiers have in BiGG, VMH, KEGG or MetaCyc, so a group may be only a fragment of its pathway.

- 2 Cytochrome c3+ + D-Lactate ⇌ Pyruvate + 2 H+ + 2 Cytochrome c2+ in the cytosol. (R)-Lactate:ferricytochrome-c 2-oxidoreductase (EC 1.1.2.4), encoded by 1051656_._3_._peg_._1215 or 1051656_._3_._peg_._379.
- O2 + Phosphate + Pyruvate + H+ → CO2 + H2O2 + Acetylphosphate in the cytosol. Pyruvate:oxygen 2-oxidoreductase (phosphorylating) (EC 1.2.3.3), encoded by 1051656_._3_._peg_._1199 or 1051656_._3_._peg_._156.
- NAD + D-Lactate ⇌ NADH + Pyruvate + H+ in the cytosol. (R)-Lactate:NAD+ oxidoreductase (EC 1.1.1.28), encoded by (1051656_._3_._peg_._1215 or 1051656_._3_._peg_._379) or (1051656_._3_._peg_._1215 or 1051656_._3_._peg_._379).
- 2 Cytochrome c3+ + L-Lactate ⇌ Pyruvate + 2 H+ + 2 Cytochrome c2+ in the cytosol. (S)-Lactate:ferricytochrome-c 2-oxidoreductase (EC 1.1.2.3), encoded by 1051656_._3_._peg_._1142 or 1051656_._3_._peg_._1840 or 1051656_._3_._peg_._2380 or 1051656_._3_._peg_._665.
- ATP + Phosphate + Pyruvate ⇌ PPi + AMP + Phosphoenolpyruvate + 2 H+ in the cytosol. ATP:pyruvate,phosphate phosphotransferase (EC 2.7.9.1), encoded by 1051656_._3_._peg_._16.
- Acetyl-CoA + Formate ⇌ CoA + Pyruvate in the cytosol. Acetyl-CoA:formate C-acetyltransferase (EC 2.3.1.54), encoded by 1051656_._3_._peg_._2965 or 1051656_._3_._peg_._2967.
- Oxaloacetate + H+ → CO2 + Pyruvate in the cytosol. oxaloacetate carboxy-lyase (pyruvate-forming) (EC 1.1.1.38, 1.1.1.40, 4.1.1.112), encoded by 1051656_._3_._peg_._527 or 1051656_._3_._peg_._535 or 1051656_._3_._peg_._534 or 1051656_._3_._peg_._2857.
- H2O + NAD + L-Lactaldehyde ⇌ NADH + 2 H+ + L-Lactate in the cytosol. (S)-lactaldehyde:NAD+ oxidoreductase (EC 1.2.1.-, 1.2.1.21, 1.2.1.22), encoded by 1051656_._3_._peg_._2077.
- L-Lactate ⇌ Formate + Acetaldehyde in the cytosol. (S)-lactate acetaldehyde-lyase (formate-forming) (EC 4.1.2.36), encoded by 1051656_._3_._peg_._1427 or 1051656_._3_._peg_._2769.
- NAD + L-Malate → NADH + CO2 + Pyruvate in the cytosol. (S)-malate:NAD+ oxidoreductase (decarboxylating) (EC 1.1.1.38, 1.1.1.39), encoded by 1051656_._3_._peg_._2497.
- NADP + L-Malate → NADPH + CO2 + Pyruvate in the cytosol. (S)-Malate:NADP+ oxidoreductase(oxaloacetate-decarboxylating) (EC 1.1.1.40), encoded by 1051656_._3_._peg_._1933.

Genes: 1051656_._3_._peg_._1199, 1051656_._3_._peg_._156, 1051656_._3_._peg_._1215, 1051656_._3_._peg_._379, 1051656_._3_._peg_._527, 1051656_._3_._peg_._535, 1051656_._3_._peg_._534, 1051656_._3_._peg_._2857, 1051656_._3_._peg_._1142, 1051656_._3_._peg_._1840, 1051656_._3_._peg_._2380, 1051656_._3_._peg_._665, 1051656_._3_._peg_._2077, 1051656_._3_._peg_._16, 1051656_._3_._peg_._2497, 1051656_._3_._peg_._1933, 1051656_._3_._peg_._1427, 1051656_._3_._peg_._2769, 1051656_._3_._peg_._2965, 1051656_._3_._peg_._2967